A KEGG organism pathway
Organism: Paracidovorax avenae (Prokaryotes > Bacteria > Betaproteobacteria > Paracidovorax) (part 4 of 9)
Genes are placed on KEGG's reference pathway by orthology. The organism may not use every step.

## Reaction sequence 47
Step 3: O-Phospho-L-serine <=> L-Serine. O-Phospho-L-serine + H2O <=> L-Serine + Orthophosphate (R00582, EC 3.1.3.3). Catalysed by phosphoserine phosphatase: Acav_1623.

## Reaction sequence 48
Step 1: Chorismate <=> Prephenate (R01715, EC 5.4.99.5). Catalysed by chorismate mutase / prephenate dehydratase: Acav_1973.
Step 2: Prephenate <=> Phenylpyruvate. Prephenate <=> Phenylpyruvate + H2O + CO2 (R01373, EC 4.2.1.51, 4.2.1.91). Catalysed by cyclohexadienyl dehydratase: Acav_2744; chorismate mutase / prephenate dehydratase: Acav_1973.
Step 3: Phenylpyruvate <=> L-Phenylalanine. L-Phenylalanine + 2-Oxoglutarate <=> Phenylpyruvate + L-Glutamate (R00694, EC 2.6.1.57, 2.6.1.9). Catalysed by histidinol-phosphate aminotransferase: Acav_1002, Acav_1586; aromatic-amino-acid transaminase: Acav_2776.

## Reaction sequence 49
Step 1: Chorismate <=> Prephenate. Reaction R01715 (Acav_1973), as in step 1 of reaction sequence 48.
Step 2: Prephenate <=> 3-(4-Hydroxyphenyl)pyruvate. Prephenate + NAD+ <=> 3-(4-Hydroxyphenyl)pyruvate + CO2 + NADH + H+ (R01728, EC 1.3.1.12). Catalysed by prephenate dehydrogenase: Acav_1972.
Step 3: 3-(4-Hydroxyphenyl)pyruvate <=> L-Tyrosine. L-Tyrosine + 2-Oxoglutarate <=> 3-(4-Hydroxyphenyl)pyruvate + L-Glutamate (R00734, EC 2.6.1.57, 2.6.1.9). Catalysed by histidinol-phosphate aminotransferase: Acav_1002, Acav_1586; aromatic-amino-acid transaminase: Acav_2776.

## Reaction sequence 50
Step 1: L-Glutamate <=> L-Glutamyl 5-phosphate. ATP + L-Glutamate <=> ADP + L-Glutamyl 5-phosphate (R00239, EC 2.7.2.11). Catalysed by glutamate 5-kinase: Acav_3590.
Step 2: L-Glutamyl 5-phosphate <=> L-Glutamate 5-semialdehyde. L-Glutamate 5-semialdehyde + Orthophosphate + NADP+ <=> L-Glutamyl 5-phosphate + NADPH + H+ (R03313, EC 1.2.1.41). Catalysed by glutamate-5-semialdehyde dehydrogenase: Acav_4462.
Step 3: L-Glutamate 5-semialdehyde <=> (S)-1-Pyrroline-5-carboxylate. L-Glutamate 5-semialdehyde <=> (S)-1-Pyrroline-5-carboxylate + H2O (R03314). Non-enzymatic.
Step 4: (S)-1-Pyrroline-5-carboxylate <=> L-Proline. L-Proline + NADP+ <=> (S)-1-Pyrroline-5-carboxylate + NADPH + H+ (R01251, EC 1.5.1.2). Catalysed by pyrroline-5-carboxylate reductase: Acav_0572.

## Reaction sequence 51
Step 1: Nitrate <=> Nitrite. Nitrite + Acceptor + H2O <=> Nitrate + Reduced acceptor (R00798, EC 1.7.99.-). Catalysed by nitrate reductase / nitrite oxidoreductase, alpha subunit: Acav_0630; nitrate reductase / nitrite oxidoreductase, beta subunit: Acav_0631; assimilatory nitrate reductase catalytic subunit: Acav_3049; nitrate reductase gamma subunit: Acav_0633.
Step 2: Nitrite <=> Ammonia. Ammonia + 3 NAD+ + 2 H2O <=> Nitrite + 3 NADH + 3 H+ (R00787, EC 1.7.1.4). Catalysed by nitrite reductase [NAD(P)H] small subunit: Acav_3048; nitrite reductase [NAD(P)H] large subunit: Acav_3047. Alternatively: Ammonia + 3 NADP+ + 2 H2O <=> Nitrite + 3 NADPH + 3 H+ (R00789, EC 1.7.1.4). Catalysed by nitrite reductase [NAD(P)H] small subunit: Acav_3048; nitrite reductase [NAD(P)H] large subunit: Acav_3047.

## Reaction sequence 52
Step 1: Phosphatidate <=> CDP-diacylglycerol. CTP + Phosphatidate <=> Diphosphate + CDP-diacylglycerol (R01799, EC 2.7.7.41). Catalysed by phosphatidate cytidylyltransferase: Acav_0765, Acav_1765.
Step 2: CDP-diacylglycerol <=> Phosphatidylserine. CDP-diacylglycerol + L-Serine <=> CMP + Phosphatidylserine (R01800, EC 2.7.8.8). Catalysed by CDP-diacylglycerol---serine O-phosphatidyltransferase: Acav_0156, Acav_2174.
Step 3: Phosphatidylserine <=> Phosphatidylethanolamine. Phosphatidylserine <=> Phosphatidylethanolamine + CO2 (R02055, EC 4.1.1.65). Catalysed by phosphatidylserine decarboxylase: Acav_2341.

## Reaction sequence 53
Step 1: Carbamoyl phosphate + L-Ornithine <=> L-Citrulline. Carbamoyl phosphate + L-Ornithine <=> Orthophosphate + L-Citrulline (R01398, EC 2.1.3.3). Catalysed by ornithine carbamoyltransferase: Acav_1176.
Step 2: L-Citrulline + L-Aspartate <=> N-(L-Arginino)succinate. ATP + L-Citrulline + L-Aspartate <=> AMP + Diphosphate + N-(L-Arginino)succinate (R01954, EC 6.3.4.5). Catalysed by argininosuccinate synthase: Acav_1795.
Step 3: N-(L-Arginino)succinate <=> L-Arginine + Fumarate. N-(L-Arginino)succinate <=> Fumarate + L-Arginine (R01086, EC 4.3.2.1). Catalysed by argininosuccinate lyase: Acav_1699, Acav_2530, Acav_3216, Acav_3220.

## Reaction sequence 54
Step 1: L-Serine <=> O-Acetyl-L-serine. L-Serine + Acetyl-CoA <=> O-Acetyl-L-serine + CoA (R00586, EC 2.3.1.30). Catalysed by serine O-acetyltransferase: Acav_3088.
Step 2: O-Acetyl-L-serine + Hydrogen sulfide <=> L-Cysteine. O-Acetyl-L-serine + Hydrogen sulfide <=> L-Cysteine + Acetate (R00897, EC 2.5.1.47). Catalysed by cysteine synthase: Acav_1306, Acav_2278, Acav_4198.

## Reaction sequence 55
Step 1: L-Glutamate <=> gamma-L-Glutamyl-L-cysteine. ATP + L-Glutamate + L-Cysteine <=> ADP + Orthophosphate + gamma-L-Glutamyl-L-cysteine (R00894, EC 6.3.2.2). Catalysed by glutamate---cysteine ligase: Acav_2878, Acav_4459; glutamate---cysteine ligase / carboxylate-amine ligase: Acav_0500.
Step 2: gamma-L-Glutamyl-L-cysteine <=> Glutathione. ATP + gamma-L-Glutamyl-L-cysteine + Glycine <=> ADP + Orthophosphate + Glutathione (R00497, EC 6.3.2.3). Catalysed by glutathione synthase: Acav_4456.

## Reaction sequence 56
Step 1: Salicylate <=> 2,5-Dihydroxybenzoate. Salicylate + NADH + Oxygen + H+ <=> 2,5-Dihydroxybenzoate + NAD+ + H2O (R07709, EC 1.14.13.172). Catalysed by naphthalene 1,2-dioxygenase ferredoxin component: Acav_0198; naphthalene 1,2-dioxygenase ferredoxin reductase component: Acav_0195; salicylate 5-hydroxylase large subunit: Acav_0196; salicylate 5-hydroxylase small subunit: Acav_0197. Alternatively: Salicylate + NADPH + Oxygen + H+ <=> 2,5-Dihydroxybenzoate + NADP+ + H2O (R07710, EC 1.14.13.172). Catalysed by naphthalene 1,2-dioxygenase ferredoxin component: Acav_0198; naphthalene 1,2-dioxygenase ferredoxin reductase component: Acav_0195; salicylate 5-hydroxylase large subunit: Acav_0196; salicylate 5-hydroxylase small subunit: Acav_0197.

## Reaction sequence 57
Step 1: L-Proline <=> (S)-1-Pyrroline-5-carboxylate. L-Proline + Quinone <=> (S)-1-Pyrroline-5-carboxylate + Hydroquinone (R01253, EC 1.5.5.2). Catalysed by RHH-type transcriptional regulator, proline utilization regulon repressor / proline dehydrogenase / delta 1-pyrroline-5-carboxylate dehydrogenase: Acav_1933.
Step 2: (S)-1-Pyrroline-5-carboxylate <=> L-Glutamate 5-semialdehyde. L-Glutamate 5-semialdehyde <=> (S)-1-Pyrroline-5-carboxylate + H2O (R03314). Non-enzymatic.
Step 3: L-Glutamate 5-semialdehyde <=> L-Glutamate. L-Glutamate 5-semialdehyde + NADP+ + H2O <=> L-Glutamate + NADPH + H+ (R13148, EC 1.2.1.88). Catalysed by RHH-type transcriptional regulator, proline utilization regulon repressor / proline dehydrogenase / delta 1-pyrroline-5-carboxylate dehydrogenase: Acav_1933.

## Reaction sequence 58 (genes listed for only part of it)
Step 1: Uroporphyrinogen III <=> Precorrin 2. 2 S-Adenosyl-L-methionine + Uroporphyrinogen III <=> 2 S-Adenosyl-L-homocysteine + Precorrin 2 (R03194, EC 2.1.1.107). Catalysed by uroporphyrin-III C-methyltransferase: Acav_3051; uroporphyrin-III C-methyltransferase: Acav_3165.
Step 2: Precorrin 2 <=> Sirohydrochlorin. Reaction R03947. No gene is listed for this step.
Step 3: Sirohydrochlorin <=> Cobalt-sirohydrochlorin. Sirohydrochlorin + Cobalt ion <=> Cobalt-sirohydrochlorin + 2 H+ (R05807, EC 4.99.1.3). Catalysed by sirohydrochlorin cobaltochelatase: Acav_0089, Acav_2090.
Step 4: Cobalt-sirohydrochlorin <=> Cobalt-factor III. Cobalt-sirohydrochlorin + S-Adenosyl-L-methionine <=> Cobalt-factor III + S-Adenosyl-L-homocysteine (R05808, EC 2.1.1.151). Catalysed by precorrin-2/cobalt-factor-2 C20-methyltransferase: Acav_0093.
Step 5: Cobalt-factor III <=> Cobalt-precorrin 4. S-Adenosyl-L-methionine + Cobalt-factor III + Reduced acceptor <=> S-Adenosyl-L-homocysteine + Cobalt-precorrin 4 + Acceptor (R11580, EC 2.1.1.272). Catalysed by precorrin-3B C17-methyltransferase / cobalt-factor III methyltransferase: Acav_0097.
Step 6: Cobalt-precorrin 4 <=> Cobalt-precorrin 5A. Cobalt-precorrin 4 + S-Adenosyl-L-methionine <=> Cobalt-precorrin 5A + S-Adenosyl-L-homocysteine (R05810, EC 2.1.1.271). Catalysed by precorrin-4/cobalt-precorrin-4 C11-methyltransferase: Acav_0088.
Step 7: Cobalt-precorrin 5A <=> Cobalt-precorrin 5B. Cobalt-precorrin 5A + H2O <=> Cobalt-precorrin 5B + Acetaldehyde (R07772, EC 3.7.1.12). Catalysed by cobalt-precorrin 5A hydrolase: Acav_0094, Acav_0095.
Step 8: Cobalt-precorrin 5B <=> Cobalt-precorrin 6. Cobalt-precorrin 5B + S-Adenosyl-L-methionine <=> Cobalt-precorrin 6 + S-Adenosyl-L-homocysteine (R07773, EC 2.1.1.195). Catalysed by cobalt-precorrin-5B (C1)-methyltransferase: Acav_0091.
Step 9: Cobalt-precorrin 6 <=> Cobalt-dihydro-precorrin 6. Reaction R05812. No gene is listed for this step.
Step 10: Cobalt-dihydro-precorrin 6 <=> Cobalt-precorrin 7. Cobalt-dihydro-precorrin 6 + S-Adenosyl-L-methionine <=> Cobalt-precorrin 7 + S-Adenosyl-L-homocysteine + CO2 (R07774, EC 2.1.1.196). Catalysed by precorrin-6B C5,15-methyltransferase / cobalt-precorrin-6B C5,C15-methyltransferase: Acav_0092.
Step 11: Cobalt-precorrin 7 <=> Cobalt-precorrin 8. Cobalt-precorrin 7 + S-Adenosyl-L-methionine <=> Cobalt-precorrin 8 + S-Adenosyl-L-homocysteine (R07775, EC 2.1.1.289). Catalysed by precorrin-6B C5,15-methyltransferase / cobalt-precorrin-6B C5,C15-methyltransferase: Acav_0092.
Step 12: Cobalt-precorrin 8 <=> Cobyrinate (R05814, EC 5.4.99.60). Catalysed by precorrin-8X/cobalt-precorrin-8 methylmutase: Acav_0090.
Step 13: Cobyrinate <=> Cob(II)yrinate a,c diamide. Cobyrinate + 2 L-Glutamine + 2 ATP + 2 H2O <=> Cob(II)yrinate a,c diamide + 2 L-Glutamate + 2 ADP + 2 Orthophosphate (R05815, EC 6.3.5.11). Catalysed by cobyrinic acid a,c-diamide synthase: Acav_1578.

## Reaction sequence 59 (genes listed for only part of it)
Step 1: UDP-N-acetyl-alpha-D-glucosamine <=> UDP-3-O-(3-hydroxytetradecanoyl)-N-acetylglucosamine. (3R)-3-Hydroxytetradecanoyl-[acyl-carrier protein] + UDP-N-acetyl-alpha-D-glucosamine <=> Acyl-carrier protein + UDP-3-O-(3-hydroxytetradecanoyl)-N-acetylglucosamine (R04567, EC 2.3.1.129). Catalysed by UDP-N-acetylglucosamine acyltransferase: Acav_1772.
Step 2: UDP-3-O-(3-hydroxytetradecanoyl)-N-acetylglucosamine <=> UDP-3-O-(3-hydroxytetradecanoyl)-D-glucosamine. UDP-3-O-(3-hydroxytetradecanoyl)-N-acetylglucosamine + H2O <=> UDP-3-O-(3-hydroxytetradecanoyl)-D-glucosamine + Acetate (R04587, EC 3.5.1.108). Catalysed by UDP-3-O-[3-hydroxymyristoyl] N-acetylglucosamine deacetylase: Acav_0758.
Step 3: UDP-3-O-(3-hydroxytetradecanoyl)-D-glucosamine <=> UDP-2,3-bis(3-hydroxytetradecanoyl)glucosamine. UDP-3-O-(3-hydroxytetradecanoyl)-D-glucosamine + (3R)-3-Hydroxytetradecanoyl-[acyl-carrier protein] <=> UDP-2,3-bis(3-hydroxytetradecanoyl)glucosamine + Acyl-carrier protein (R04550, EC 2.3.1.191). Catalysed by UDP-3-O-[3-hydroxymyristoyl] glucosamine N-acyltransferase: Acav_1770.
Step 4: UDP-2,3-bis(3-hydroxytetradecanoyl)glucosamine <=> Lipid X. UDP-2,3-bis(3-hydroxytetradecanoyl)glucosamine + H2O <=> UMP + Lipid X (R04549, EC 3.6.1.54). Catalysed by UDP-2,3-diacylglucosamine hydrolase: Acav_2815.
Step 5: UDP-2,3-bis(3-hydroxytetradecanoyl)glucosamine + Lipid X <=> Lipid A disaccharide. UDP-2,3-bis(3-hydroxytetradecanoyl)glucosamine + Lipid X <=> UDP + Lipid A disaccharide (R04606, EC 2.4.1.182). Catalysed by lipid-A-disaccharide synthase: Acav_1773.
Step 6: Lipid A disaccharide <=> 2,3,2'3'-Tetrakis(3-hydroxytetradecanoyl)-D-glucosaminyl-1,6-beta-D-glucosamine 1,4'-bisphosphate. ATP + Lipid A disaccharide <=> ADP + 2,3,2'3'-Tetrakis(3-hydroxytetradecanoyl)-D-glucosaminyl-1,6-beta-D-glucosamine 1,4'-bisphosphate (R04657, EC 2.7.1.130). Catalysed by tetraacyldisaccharide 4'-kinase: Acav_2644.
Step 7: 2,3,2'3'-Tetrakis(3-hydroxytetradecanoyl)-D-glucosaminyl-1,6-beta-D-glucosamine 1,4'-bisphosphate <=> 3-Deoxy-D-manno-octulosonyl-lipid IV(A). 2,3,2'3'-Tetrakis(3-hydroxytetradecanoyl)-D-glucosaminyl-1,6-beta-D-glucosamine 1,4'-bisphosphate + CMP-3-deoxy-D-manno-octulosonate <=> 3-Deoxy-D-manno-octulosonyl-lipid IV(A) + CMP (R04658, EC 2.4.99.12). Catalysed by 3-deoxy-D-manno-octulosonic-acid transferase: Acav_2425.
Step 8: 3-Deoxy-D-manno-octulosonyl-lipid IV(A) <=> KDO2-lipid IVA. 3-Deoxy-D-manno-octulosonyl-lipid IV(A) + CMP-3-deoxy-D-manno-octulosonate <=> KDO2-lipid IVA + CMP (R05074, EC 2.4.99.13). Catalysed by 3-deoxy-D-manno-octulosonic-acid transferase: Acav_2425.
Step 9: KDO2-lipid IVA <=> Lauroyl-KDO2-lipid IV(A). Dodecanoyl-[acyl-carrier protein] + KDO2-lipid IVA <=> Lauroyl-KDO2-lipid IV(A) + Acyl-carrier protein (R05146, EC 2.3.1.241). Catalysed by Kdo2-lipid IVA lauroyltransferase/acyltransferase: Acav_0953, Acav_0954.
Step 10: Lauroyl-KDO2-lipid IV(A) <=> KDO2-lipid A. Reaction R05075. No gene is listed for this step.

## Reaction sequence 60 (genes listed for only part of it)
Step 1: beta-D-Glucose 6-phosphate <=> D-Glucono-1,5-lactone 6-phosphate. beta-D-Glucose 6-phosphate + NADP+ <=> D-Glucono-1,5-lactone 6-phosphate + NADPH + H+ (R02736, EC 1.1.1.363, 1.1.1.49). Catalysed by glucose-6-phosphate 1-dehydrogenase: Acav_0899. Alternatively: beta-D-Glucose 6-phosphate + NAD+ <=> D-Glucono-1,5-lactone 6-phosphate + NADH + H+ (R10907, EC 1.1.1.363). Catalysed by glucose-6-phosphate 1-dehydrogenase: Acav_0899.
Step 2: D-Glucono-1,5-lactone 6-phosphate <=> 6-Phospho-D-gluconate. Reaction R02035. No gene is listed for this step.
Step 3: 6-Phospho-D-gluconate <=> D-Ribulose 5-phosphate. Reaction R01528 or R10221. No gene is listed for this step.
Step 4: D-Ribulose 5-phosphate <=> D-Xylulose 5-phosphate. Reaction R01529 (Acav_0504), as in step 4 of reaction sequence 30.
Step 5: From the product of step 3: D-Ribulose 5-phosphate <=> D-Ribose 5-phosphate. Reaction R01056 (Acav_2760), as in step 5 of reaction sequence 30.
Step 6: D-Ribose 5-phosphate + D-Xylulose 5-phosphate <=> Sedoheptulose 7-phosphate + D-Glyceraldehyde 3-phosphate. Reaction R01641 (Acav_4515), as in step 3 of reaction sequence 30.
Step 7: Sedoheptulose 7-phosphate + D-Glyceraldehyde 3-phosphate <=> D-Erythrose 4-phosphate + D-Fructose 6-phosphate. Reaction R08575 (Acav_0900, Acav_0909), as in step 2 of reaction sequence 30.
Step 8: D-Erythrose 4-phosphate + D-Xylulose 5-phosphate <=> D-Fructose 6-phosphate + D-Glyceraldehyde 3-phosphate. Reaction R01067 (Acav_4515), as in step 1 of reaction sequence 30.
Step 9: D-Fructose 6-phosphate <=> alpha-D-Glucose 6-phosphate. alpha-D-Glucose 6-phosphate <=> D-Fructose 6-phosphate (R13199, EC 5.3.1.9). Catalysed by glucose-6-phosphate isomerase: Acav_0901.
Step 10: alpha-D-Glucose 6-phosphate <=> beta-D-Glucose 6-phosphate (R02739, EC 5.1.3.15, 5.3.1.9). Catalysed by glucose-6-phosphate 1-epimerase: Acav_1017; glucose-6-phosphate isomerase: Acav_0901.

## Reaction sequence 61 (genes listed for only part of it)
Step 1: alpha-D-Glucose <=> alpha-D-Glucose 6-phosphate. ATP + alpha-D-Glucose <=> ADP + alpha-D-Glucose 6-phosphate (R01786, EC 2.7.1.2). Catalysed by glucokinase: Acav_4086.
Step 2: alpha-D-Glucose 6-phosphate <=> D-Fructose 6-phosphate. Reaction R13199 (Acav_0901), as in step 9 of reaction sequence 60.
Step 3: D-Fructose 6-phosphate <=> D-Fructose 1,6-bisphosphate. Reaction R00756 or R05805. No gene is listed for this step.
Step 4: D-Fructose 1,6-bisphosphate <=> Glycerone phosphate + D-Glyceraldehyde 3-phosphate. Reaction R01068 (Acav_4496), as in step 7 of reaction sequence 12.
Step 5: Glycerone phosphate <=> D-Glyceraldehyde 3-phosphate. Reaction R01015 (Acav_1280), as in step 6 of reaction sequence 12.
Step 6: D-Glyceraldehyde 3-phosphate <=> 3-Phospho-D-glyceroyl phosphate. Reaction R01061 (Acav_4518), as in step 5 of reaction sequence 12.
Step 7: 3-Phospho-D-glyceroyl phosphate <=> 3-Phospho-D-glycerate. Reaction R01512 (Acav_4632), as in step 4 of reaction sequence 12.
Step 8: 3-Phospho-D-glycerate <=> 2-Phospho-D-glycerate. Reaction R01518 (Acav_3766, Acav_4115), as in step 3 of reaction sequence 12.
Step 9: 2-Phospho-D-glycerate <=> Phosphoenolpyruvate. Reaction R00658 (Acav_1341), as in step 2 of reaction sequence 12.
Step 10: Phosphoenolpyruvate <=> Pyruvate. ATP + Pyruvate <=> ADP + Phosphoenolpyruvate (R00200, EC 2.7.1.40). Catalysed by pyruvate kinase: Acav_4501.

## Reaction sequence 62 (genes listed for only part of it)
Step 1: L-Aspartate <=> 4-Phospho-L-aspartate. Reaction R00480 (Acav_2806), as in step 1 of reaction sequence 8.
Step 2: 4-Phospho-L-aspartate <=> L-Aspartate 4-semialdehyde. Reaction R02291 (Acav_1234), as in step 2 of reaction sequence 8.
Step 3: L-Aspartate 4-semialdehyde <=> L-Homoserine. Reaction R01773 (Acav_0021, Acav_1256), as in step 3 of reaction sequence 22. Alternatively: Reaction R01775 (Acav_0021, Acav_1256), as in step 3 of reaction sequence 22.
Step 4: L-Homoserine <=> O-Succinyl-L-homoserine. Succinyl-CoA + L-Homoserine <=> CoA + O-Succinyl-L-homoserine (R01777, EC 2.3.1.46). Catalysed by homoserine O-acetyltransferase/O-succinyltransferase: Acav_4770.
Step 5: O-Succinyl-L-homoserine <=> L-Cystathionine. Reaction R03260. No gene is listed for this step.
Step 6: From the product of step 3: L-Homoserine <=> O-Phospho-L-homoserine. Reaction R01771 (Acav_3238), as in step 4 of reaction sequence 22.
Step 7: O-Phospho-L-homoserine <=> L-Cystathionine. Reaction R13363. No gene is listed for this step.
Step 8: L-Cystathionine <=> L-Homocysteine. L-Cystathionine + H2O <=> L-Homocysteine + Ammonia + Pyruvate (R01286, EC 4.4.1.13). Catalysed by cysteine-S-conjugate beta-lyase: Acav_2262, Acav_2841.
Step 9: L-Homocysteine <=> L-Methionine. 5-Methyltetrahydrofolate + L-Homocysteine <=> Tetrahydrofolate + L-Methionine (R00946, EC 2.1.1.13). Catalysed by 5-methyltetrahydrofolate--homocysteine methyltransferase: Acav_0206, Acav_0266. Alternatively: 5-Methyltetrahydropteroyltri-L-glutamate + L-Homocysteine <=> Tetrahydropteroyltri-L-glutamate + L-Methionine (R04405, EC 2.1.1.14). Catalysed by 5-methyltetrahydropteroyltriglutamate--homocysteine methyltransferase: Acav_2479.

## Reaction sequence 63 (genes listed for only part of it)
Step 1: Acetyl-CoA <=> Pyruvate. Reaction R01196 or R10866. No gene is listed for this step.
Step 2: Pyruvate <=> Phosphoenolpyruvate. ATP + Pyruvate + H2O <=> AMP + Phosphoenolpyruvate + Orthophosphate (R00199, EC 2.7.9.2). Catalysed by pyruvate, water dikinase: Acav_1417.
Step 3: Phosphoenolpyruvate <=> Oxaloacetate. Orthophosphate + Oxaloacetate <=> H2O + Phosphoenolpyruvate + CO2 (R00345, EC 4.1.1.31). Catalysed by phosphoenolpyruvate carboxylase: Acav_3162.
Step 4: Oxaloacetate <=> (S)-Malate. Reaction R00342 (Acav_2936), as in step 10 of reaction sequence 3.
Step 5: (S)-Malate <=> Fumarate. Reaction R01082 (Acav_1528, Acav_1530), as in step 9 of reaction sequence 3.
Step 6: Fumarate <=> Succinate. Reaction R02164 (Acav_2940, Acav_2941, Acav_2938, Acav_2939), as in step 8 of reaction sequence 3.
Step 7: Succinate <=> Succinyl-CoA. Reaction R00405 (Acav_4622, Acav_4623), as in step 7 of reaction sequence 3.
Step 8: Succinyl-CoA <=> 2-Oxoglutarate. Reaction R01197. No gene is listed for this step.
Step 9: 2-Oxoglutarate <=> Isocitrate. Reaction R00267 (Acav_2637), as in step 3 of reaction sequence 3.
Step 10: Isocitrate <=> cis-Aconitate. Reaction R01900 (Acav_1161, Acav_2932), as in step 2 of reaction sequence 3.
Step 11: cis-Aconitate <=> Citrate. Reaction R01325 (Acav_1161, Acav_2932), as in step 2 of reaction sequence 3.
Step 12: Citrate <=> (3S)-Citryl-CoA. Reaction R01322. No gene is listed for this step.
Step 13: (3S)-Citryl-CoA <=> Oxaloacetate + Acetyl-CoA. Reaction R00354. No gene is listed for this step.

## Reaction sequence 64 (genes listed for only part of it)
Step 1: Malonyl-[acyl-carrier protein] <=> Malonyl-[acp] methyl ester. S-Adenosyl-L-methionine + Malonyl-[acyl-carrier protein] <=> S-Adenosyl-L-homocysteine + Malonyl-[acp] methyl ester (R09543, EC 2.1.1.197). Catalysed by malonyl-CoA O-methyltransferase: Acav_3803.
Step 2: Malonyl-[acp] methyl ester <=> 3-Ketoglutaryl-[acp] methyl ester. Malonyl-[acp] methyl ester + Malonyl-[acyl-carrier protein] <=> 3-Ketoglutaryl-[acp] methyl ester + CO2 + Acyl-carrier protein (R10115, EC 2.3.1.179, 2.3.1.41). Catalysed by 3-oxoacyl-[acyl-carrier-protein] synthase I: Acav_1376, Acav_1381, Acav_3365, Acav_4050; 3-oxoacyl-[acyl-carrier-protein] synthase II: Acav_0896, Acav_1201, Acav_1378.
Step 3: 3-Ketoglutaryl-[acp] methyl ester <=> 3-Hydroxyglutaryl-[acp] methyl ester. 3-Ketoglutaryl-[acp] methyl ester + NADPH + H+ <=> 3-Hydroxyglutaryl-[acp] methyl ester + NADP+ (R10116, EC 1.1.1.100). Catalysed by 3-oxoacyl-[acyl-carrier protein] reductase: Acav_1052, Acav_1199, Acav_1379, Acav_2543, Acav_4416.
Step 4: 3-Hydroxyglutaryl-[acp] methyl ester <=> Enoylglutaryl-[acp] methyl ester. 3-Hydroxyglutaryl-[acp] methyl ester <=> Enoylglutaryl-[acp] methyl ester + H2O (R10117, EC 4.2.1.59). Catalysed by 3-hydroxyacyl-[acyl-carrier-protein] dehydratase: Acav_1771.
Step 5: Enoylglutaryl-[acp] methyl ester <=> Glutaryl-[acp] methyl ester. Enoylglutaryl-[acp] methyl ester + NADPH + H+ <=> Glutaryl-[acp] methyl ester + NADP+ (R10118, EC 1.3.1.10). Catalysed by enoyl-[acyl-carrier protein] reductase I: Acav_1993, Acav_3106.
Step 6: Glutaryl-[acp] methyl ester <=> 3-Ketopimeloyl-[acp] methyl ester. Glutaryl-[acp] methyl ester + Malonyl-[acyl-carrier protein] <=> 3-Ketopimeloyl-[acp] methyl ester + CO2 + Acyl-carrier protein (R10119, EC 2.3.1.179, 2.3.1.41). Catalysed by 3-oxoacyl-[acyl-carrier-protein] synthase I: Acav_1376, Acav_1381, Acav_3365, Acav_4050; 3-oxoacyl-[acyl-carrier-protein] synthase II: Acav_0896, Acav_1201, Acav_1378.
Step 7: 3-Ketopimeloyl-[acp] methyl ester <=> 3-Hydroxypimeloyl-[acp] methyl ester. 3-Ketopimeloyl-[acp] methyl ester + NADPH + H+ <=> 3-Hydroxypimeloyl-[acp] methyl ester + NADP+ (R10120, EC 1.1.1.100). Catalysed by 3-oxoacyl-[acyl-carrier protein] reductase: Acav_1052, Acav_1199, Acav_1379, Acav_2543, Acav_4416.
Step 8: 3-Hydroxypimeloyl-[acp] methyl ester <=> Enoylpimeloyl-[acp] methyl ester. 3-Hydroxypimeloyl-[acp] methyl ester <=> Enoylpimeloyl-[acp] methyl ester + H2O (R10121, EC 4.2.1.59). Catalysed by 3-hydroxyacyl-[acyl-carrier-protein] dehydratase: Acav_1771.
Step 9: Enoylpimeloyl-[acp] methyl ester <=> Pimeloyl-[acyl-carrier protein] methyl ester. Enoylpimeloyl-[acp] methyl ester + NADPH + H+ <=> Pimeloyl-[acyl-carrier protein] methyl ester + NADP+ (R10122, EC 1.3.1.10). Catalysed by enoyl-[acyl-carrier protein] reductase I: Acav_1993, Acav_3106.
Step 10: Pimeloyl-[acyl-carrier protein] methyl ester <=> Pimeloyl-[acyl-carrier protein]. Reaction R09725. No gene is listed for this step.

## Reaction sequence 65 (genes listed for only part of it)
Step 1: D-Glyceraldehyde 3-phosphate + Pyruvate <=> 1-Deoxy-D-xylulose 5-phosphate. Pyruvate + D-Glyceraldehyde 3-phosphate <=> 1-Deoxy-D-xylulose 5-phosphate + CO2 (R05636, EC 2.2.1.7). Catalysed by 1-deoxy-D-xylulose-5-phosphate synthase: Acav_3144.
Step 2: 1-Deoxy-D-xylulose 5-phosphate <=> 2-C-Methyl-D-erythritol 4-phosphate. 2-C-Methyl-D-erythritol 4-phosphate + NADP+ <=> 1-Deoxy-D-xylulose 5-phosphate + NADPH + H+ (R05688, EC 1.1.1.267). Catalysed by 1-deoxy-D-xylulose-5-phosphate reductoisomerase: Acav_1766.
Step 3: 2-C-Methyl-D-erythritol 4-phosphate <=> 4-(Cytidine 5'-diphospho)-2-C-methyl-D-erythritol. 2-C-Methyl-D-erythritol 4-phosphate + CTP <=> 4-(Cytidine 5'-diphospho)-2-C-methyl-D-erythritol + Diphosphate (R05633, EC 2.7.7.60). Catalysed by 2-C-methyl-D-erythritol 4-phosphate cytidylyltransferase: Acav_1628.
Step 4: 4-(Cytidine 5'-diphospho)-2-C-methyl-D-erythritol <=> 2-Phospho-4-(cytidine 5'-diphospho)-2-C-methyl-D-erythritol. 4-(Cytidine 5'-diphospho)-2-C-methyl-D-erythritol + ATP <=> 2-Phospho-4-(cytidine 5'-diphospho)-2-C-methyl-D-erythritol + ADP (R05634, EC 2.7.1.148). Catalysed by 4-diphosphocytidyl-2-C-methyl-D-erythritol kinase: Acav_3524.
Step 5: 2-Phospho-4-(cytidine 5'-diphospho)-2-C-methyl-D-erythritol <=> 2-C-Methyl-D-erythritol 2,4-cyclodiphosphate. 2-Phospho-4-(cytidine 5'-diphospho)-2-C-methyl-D-erythritol <=> 2-C-Methyl-D-erythritol 2,4-cyclodiphosphate + CMP (R05637, EC 4.6.1.12). Catalysed by 2-C-methyl-D-erythritol 2,4-cyclodiphosphate synthase: Acav_1629.
Step 6: 2-C-Methyl-D-erythritol 2,4-cyclodiphosphate <=> 1-Hydroxy-2-methyl-2-butenyl 4-diphosphate. 2-C-Methyl-D-erythritol 2,4-cyclodiphosphate + 2 Reduced ferredoxin <=> 1-Hydroxy-2-methyl-2-butenyl 4-diphosphate + H2O + 2 Oxidized ferredoxin (R08689, EC 1.17.7.1). Catalysed by (E)-4-hydroxy-3-methylbut-2-enyl-diphosphate synthase: Acav_1463. Alternatively: 1-Hydroxy-2-methyl-2-butenyl 4-diphosphate + H2O + Oxidized flavodoxin <=> 2-C-Methyl-D-erythritol 2,4-cyclodiphosphate + Reduced flavodoxin (R10859, EC 1.17.7.3). Catalysed by (E)-4-hydroxy-3-methylbut-2-enyl-diphosphate synthase: Acav_1463.
Step 7: 1-Hydroxy-2-methyl-2-butenyl 4-diphosphate <=> Isopentenyl diphosphate. 1-Hydroxy-2-methyl-2-butenyl 4-diphosphate + 2 Reduced ferredoxin + 2 H+ <=> Isopentenyl diphosphate + 2 Oxidized ferredoxin + H2O (R05884, EC 1.17.7.4). Catalysed by 4-hydroxy-3-methylbut-2-en-1-yl diphosphate reductase: Acav_3712.
Step 8: Isopentenyl diphosphate <=> Dimethylallyl diphosphate. Reaction R01123. No gene is listed for this step.

## Reaction sequence 66 (genes listed for only part of it)
Step 1: L-Methionine <=> S-Adenosyl-L-methionine. Orthophosphate + Diphosphate + S-Adenosyl-L-methionine <=> ATP + L-Methionine + H2O (R00177, EC 2.5.1.6). Catalysed by S-adenosylmethionine synthetase: Acav_0952.
Step 2: S-Adenosyl-L-methionine <=> S-Adenosylmethioninamine. S-Adenosyl-L-methionine + H+ <=> S-Adenosylmethioninamine + CO2 (R00178, EC 4.1.1.50). Catalysed by S-adenosylmethionine decarboxylase: Acav_4514.
Step 3: S-Adenosylmethioninamine <=> 5'-Methylthioadenosine. S-Adenosylmethioninamine + Putrescine <=> 5'-Methylthioadenosine + Spermidine (R01920, EC 2.5.1.16). Catalysed by spermidine synthase: Acav_4718.
Step 4: 5'-Methylthioadenosine <=> 5-Methylthio-D-ribose. 5'-Methylthioadenosine + H2O <=> Adenine + 5-Methylthio-D-ribose (R01401, EC 3.2.2.9). Catalysed by adenosylhomocysteine nucleosidase: Acav_4493.
Step 5: 5-Methylthio-D-ribose <=> S-Methyl-5-thio-D-ribose 1-phosphate. Reaction R04143. No gene is listed for this step.
- Alternative to steps 4-5: 5'-Methylthioadenosine <=> S-Methyl-5-thio-D-ribose 1-phosphate. 5'-Methylthioadenosine + Orthophosphate <=> Adenine + S-Methyl-5-thio-D-ribose 1-phosphate (R01402, EC 2.4.2.28). Catalysed by purine-nucleoside/S-methyl-5'-thioadenosine phosphorylase / adenosine deaminase: Acav_2737.
Step 6: S-Methyl-5-thio-D-ribose 1-phosphate <=> S-Methyl-5-thio-D-ribulose 1-phosphate. Reaction R04420. No gene is listed for this step.
Step 7: S-Methyl-5-thio-D-ribulose 1-phosphate <=> 2,3-Diketo-5-methylthiopentyl-1-phosphate. Reaction R07392. No gene is listed for this step.
Step 8: 2,3-Diketo-5-methylthiopentyl-1-phosphate <=> 2-Hydroxy-3-keto-5-methylthiopentenyl-1-phosphate. Reaction R07393. No gene is listed for this step.
Step 9: 2-Hydroxy-3-keto-5-methylthiopentenyl-1-phosphate <=> 1,2-Dihydroxy-5-(methylthio)pent-1-en-3-one. 2-Hydroxy-3-keto-5-methylthiopentenyl-1-phosphate + H2O <=> 1,2-Dihydroxy-5-(methylthio)pent-1-en-3-one + Orthophosphate (R07394, EC 3.1.3.87). Catalysed by 2-hydroxy-3-keto-5-methylthiopentenyl-1-phosphate phosphatase: Acav_4229.
Step 10: 1,2-Dihydroxy-5-(methylthio)pent-1-en-3-one <=> 4-Methylthio-2-oxobutanoic acid. Reaction R07364. No gene is listed for this step.
Step 11: 4-Methylthio-2-oxobutanoic acid <=> L-Methionine. 4-Methylthio-2-oxobutanoic acid + L-Glutamate <=> L-Methionine + 2-Oxoglutarate (R07396, EC 2.6.1.57). Catalysed by aromatic-amino-acid transaminase: Acav_2776.

## Reaction sequence 67 (genes listed for only part of it)
Step 1: Uroporphyrinogen III <=> Precorrin 2. Reaction R03194 (Acav_3051, Acav_3165), as in step 1 of reaction sequence 58.
Step 2: Precorrin 2 <=> Precorrin 3A. S-Adenosyl-L-methionine + Precorrin 2 <=> S-Adenosyl-L-homocysteine + Precorrin 3A + H+ (R03948, EC 2.1.1.130). Catalysed by precorrin-2/cobalt-factor-2 C20-methyltransferase: Acav_0093.
Step 3: Precorrin 3A <=> Precorrin 3B. Reaction R05217. No gene is listed for this step.
Step 4: Precorrin 3B <=> Precorrin 4. S-Adenosyl-L-methionine + Precorrin 3B <=> S-Adenosyl-L-homocysteine + Precorrin 4 (R05180, EC 2.1.1.131). Catalysed by precorrin-3B C17-methyltransferase / cobalt-factor III methyltransferase: Acav_0097.

Name of this pathway: Metabolic pathways - Paracidovorax avenae
KEGG pathway aaa01100
